Cardiolipin Biosynthesis CL(18:2(9Z,12Z)/18:4(6Z,9Z,12Z,15Z)/18:1(9Z)/16:1(9Z)) (SMP0657728)

Organism: Rattus norvegicus
Category: Metabolite Pathway / Metabolic
Propagated by homology from SMP0217828

Summary
Cardiolipin (CL) is an important component of the inner mitochondrial membrane where it constitutes about 20% of the total lipid composition. It is essential for the optimal function of numerous enzymes that are involved in mitochondrial energy metabolism (Wikipedia). Cardiolipin biosynthesis occurs mainly in the mitochondria, but there also exists an alternative synthesis route for CDP-diacylglycerol that takes place in the endoplasmic reticulum. This second route may supplement this pathway. All membrane-localized enzymes are coloured dark green in the image. First, dihydroxyacetone phosphate (or glycerone phosphate) from glycolysis is used by the cytosolic enzyme glycerol-3-phosphate dehydrogenase [NAD(+)] to synthesize sn-glycerol 3-phosphate. Second, the mitochondrial outer membrane enzyme glycerol-3-phosphate acyltransferase esterifies an acyl-group to the sn-1 position of sn-glycerol 3-phosphate to form 1-acyl-sn-glycerol 3-phosphate (lysophosphatidic acid or LPA). Third, the enzyme 1-acyl-sn-glycerol-3-phosphate acyltransferase converts LPA into phosphatidic acid (PA or 1,2-diacyl-sn-glycerol 3-phosphate) by esterifying an acyl-group to the sn-2 position of the glycerol backbone. PA is then transferred to the inner mitochondrial membrane to continue cardiolipin synthesis. Fourth, magnesium-dependent phosphatidate cytidylyltransferase catalyzes the conversion of PA into CDP-diacylglycerol. Fifth, CDP-diacylglycerol--glycerol-3-phosphate 3-phosphatidyltransferase synthesizes phosphatidylglycerophosphate (PGP). Sixth, phosphatidylglycerophosphatase and protein-tyrosine phosphatase dephosphorylates PGP to form phosphatidylglycerol (PG). Last, cardiolipin synthase catalyzes the synthesis of cardiolipin by transferring a phosphatidyl group from a second CDP-diacylglycerol to PG. It requires a divalent metal cation cofactor.

References
PMID 15057822, PMID 22673903, PMID 15489334, PMID 15632090